flavin biosynthesis I (bacteria and plants) in Bifidobacterium catenulatum DSM 16992 = JCM 1194 = LMG 11043
Subsystem of Generated by homology with MetaCyc database (JunGeng/Microbiota-D3), a genome-scale metabolic model of Bifidobacterium catenulatum DSM 16992 = JCM 1194 = LMG 11043. It holds 5 reactions and 3 genes.

reaction | equation | compartment | EC | gene rule | PMID
diaminohydroxyphosphoribosylaminopyrimidine deaminase | 2,5-diamino-6-(5-phospho-D-ribosylamino)pyrimidin-4(3H)-one + H+ + H2O -> ammonium + 5-amino-6-(5-phospho-D-ribosylamino)uracil | system | 3.5.4.26 | WP_128805856.1 | -
5-amino-6-(5-phosphoribosylamino)uracil reductase | 5-amino-6-(5-phospho-D-ribosylamino)uracil + NADPH + H+ -> 5-amino-6-(5-phospho-D-ribitylamino)uracil + NADP+ | system | 1.1.1.193 | WP_128805856.1 | -
5-amino-6-(5-phospho-D-ribitylamino)uracil phosphatase | 5-amino-6-(5-phospho-D-ribitylamino)uracil + H2O -> 5-amino-6-(D-ribitylamino)uracil + phosphate | system | 3.1.3.104 | WP_003835697.1 | -
riboflavin kinase | ATP + riboflavin -> ADP + FMN + H+ | system | 2.7.1.26 | ribF [WP_033512423.1] | -
FAD synthetase;FMN adenylyltransferase | ATP + FMN + H+ -> FAD + diphosphate | system | 2.7.7.2 | ribF [WP_033512423.1] | -

Genes: ribF, WP_003835697.1, WP_128805856.1